Inorganic Ion Transport and Metabolism in an organism or community that the file does not name
Subsystem of bin10.fa_assembly.RAST.mdl (vicru93/Community-scale-metabolic-modelling-in-AD), a genome-scale metabolic model of an organism or community that the file does not name. It holds 7 reactions and 9 genes.
The model file names no subsystems; reactions are grouped by the subsystem or pathway that their identifiers have in BiGG, VMH, KEGG or MetaCyc, so a group may be only a fragment of its pathway.

reaction | equation | compartment | EC | gene rule | PMID
rxn05150_c0: zinc transport via ABC system | H2O [cytosol] + ATP [cytosol] + Zn2+ [extracellular space] -> ADP [cytosol] + Phosphate [cytosol] + Zn2+ [cytosol] + H+ [cytosol] | several | 3.A.1.15.-, 7.2.2.s | bin10.fa_assembly.RAST.CDS.276 and bin10.fa_assembly.RAST.CDS.276_mRNA | -
rxn05528_c0: Copper-transporting ATPase | H2O [cytosol] + ATP [cytosol] + Cu2+ [cytosol] -> ADP [cytosol] + Phosphate [cytosol] + Cu2+ [extracellular space] + H+ [cytosol] | several | 3.6.3.4, 3.6.3.- | bin10.fa_assembly.RAST.CDS.1844 and bin10.fa_assembly.RAST.CDS.746 and bin10.fa_assembly.RAST.CDS.1730 | -
rxn08241_c0: cobalt (Co+2) transport via diffusion (extracellular to periplasm) | Co2+ [cytosol] <-> Co2+ [extracellular space] | several | - | bin10.fa_assembly.RAST.CDS.574 and bin10.fa_assembly.RAST.CDS.574_mRNA and bin10.fa_assembly.RAST.CDS.1004 and bin10.fa_assembly.RAST.CDS.1004_mRNA | -
rxn08715_c0: Mercury (Hg+2) ABC transporter (periplasm) | H2O [cytosol] + ATP [cytosol] + Hg2+ [cytosol] -> ADP [cytosol] + Phosphate [cytosol] + H+ [cytosol] + Hg2+ [extracellular space] | several | - | bin10.fa_assembly.RAST.CDS.1844 and bin10.fa_assembly.RAST.CDS.746 and bin10.fa_assembly.RAST.CDS.1730 | -
rxn05195_c0: ATP phosphohydrolase (ferric-ion-transporting) | H2O [cytosol] + ATP [cytosol] + fe3 [extracellular space] -> ADP [cytosol] + Phosphate [cytosol] + H+ [cytosol] + fe3 [cytosol] | several | 3.6.3.30 | - | -
rxn08502_e0: enterobactin Fe(III) binding (spontaneous) | Enterobactin + fe3 <-> Fe-enterochlin | extracellular space | - | - | -
rxn08966_c0: nitrious oxide transport via diffusion (extracellular to periplasm) | Nitrous oxide [cytosol] <-> Nitrous oxide [extracellular space] | several | - | - | -

Genes: bin10.fa_assembly.RAST.CDS.276, bin10.fa_assembly.RAST.CDS.276_mRNA, bin10.fa_assembly.RAST.CDS.1844, bin10.fa_assembly.RAST.CDS.746, bin10.fa_assembly.RAST.CDS.1730, bin10.fa_assembly.RAST.CDS.574, bin10.fa_assembly.RAST.CDS.574_mRNA, bin10.fa_assembly.RAST.CDS.1004, bin10.fa_assembly.RAST.CDS.1004_mRNA